495.31 (emmamglass/Bacterial_Pathogens_GENRE_Database): Ascorbate and aldarate metabolism
Organism: Neisseria elongata
3 reactions and 5 genes.
The model file names no subsystems; reactions are grouped by the subsystem or pathway that their identifiers have in BiGG, VMH, KEGG or MetaCyc, so a group may be only a fragment of its pathway.
Gene identifiers with a prefix, such as sld:T261_0279, appear to be sequence matches in KEGG and can belong to other species.

- Glucurone + 2 H2O + NAD ⇌ D-Glucarate + NADH + 3 H+ in the cytosol. D-Glucuronolactone:NAD+ oxidoreductase (EC 1.2.1.3), encoded by sld:T261_0279 or nmj:NM96_00780 or nel:NELON_09695.
- L-Ascorbate 6-phosphate + H2O ⇌ 3-keto-L-gulonate-6-phosphate in the cytosol. L-ascorbate 6-phosphate lactonase (EC 3.1.1.-), encoded by chit:FW415_18370.
- L-Gulonolactone + H2O ⇌ Gulonate + H+ in the cytosol. L-Gulono-1,4-lactone lactonohydrolase (EC 3.1.1.17, 3.1.1.25), encoded by psl:Psta_4204.

Genes: sld:T261_0279, nmj:NM96_00780, nel:NELON_09695, chit:FW415_18370, psl:Psta_4204